Gut microbiome atlas model msp_0625: One carbon pool by folate
Organism: Firmicutes bacterium CAG:646 (metagenomic species pangenome msp_0625)
15 reactions.
The model file names no subsystems; reactions are grouped by the subsystem or pathway that their identifiers have in BiGG, VMH, KEGG or MetaCyc, so a group may be only a fragment of its pathway.

- NADH + H+ + Dihydrofolate → NAD + Tetrahydrofolate in the cytosol. 5,6,7,8-Tetrahydrofolate:NAD+ oxidoreductase (EC 1.5.1.3), no gene assigned.
- ATP + Formate + Tetrahydrofolate → ADP + Phosphate + 10-Formyltetrahydrofolate in the cytosol. Formate:tetrahydrofolate ligase (ADP-forming) (EC 3.5.4.9, 6.3.4.3), no gene assigned.
- H2O + 5-10-Methenyltetrahydrofolate ⇌ H+ + 10-Formyltetrahydrofolate in the cytosol. 5,10-Methenyltetrahydrofolate 5-hydrolase(decyclizing) (EC 3.5.4.9, 6.3.4.3), no gene assigned.
- 10-Formyltetrahydrofolate + L-Methionyl-tRNA → H+ + Tetrahydrofolate + N-Formylmethionyl-tRNA in the cytosol. 10-Formyltetrahydrofolate:L-methionyl-tRNA N-formyltransferase (EC 2.1.2.9), no gene assigned.
- 2 NADP + Tetrahydrofolate → 2 NADPH + 2 H+ + Folate in the cytosol. dihydrofolate reductase (EC 1.5.1.3), no gene assigned.
- 2 NAD + Tetrahydrofolate ⇌ 2 NADH + 2 H+ + Folate in the cytosol. 5,6,7,8-Tetrahydrofolate:NAD+ oxidoreductase (EC 1.5.1.3), no gene assigned.
- NADPH + H+ + Dihydrofolate → NADP + Tetrahydrofolate in the cytosol. 5,6,7,8-Tetrahydrofolate:NADP+ oxidoreductase (EC 1.5.1.3), no gene assigned.
- NADP + 5-10-Methylenetetrahydrofolate ⇌ NADPH + 5-10-Methenyltetrahydrofolate in the cytosol. 5,10-methylenetetrahydrofolate:NADP+ oxidoreductase (EC 1.5.1.5), no gene assigned.
- H2O + 5-10-Methenyltetrahydrofolate + GAR → 2 H+ + Tetrahydrofolate + N-Formyl-GAR in the cytosol. rxn03005 (EC 2.1.2.2), no gene assigned.
- NADPH + H+ + 5-10-Methylenetetrahydrofolate → NADP + 5-Methyltetrahydrofolate in the cytosol. 5-methyltetrahydrofolate:NADP+ oxidoreductase (EC 1.5.1.20, 1.7.99.5), no gene assigned.
- NAD + Dihydrofolate → NADH + H+ + Folate in the cytosol. Dihydrofolate:NAD+ oxidoreductase (EC 1.5.1.3), no gene assigned.
- NADP + Dihydrofolate → NADPH + H+ + Folate in the cytosol. Dihydrofolate:NADP+ oxidoreductase (EC 1.5.1.3), no gene assigned.
- ATP + 5-Formyltetrahydrofolate → ADP + Phosphate + 5-10-Methenyltetrahydrofolate in the cytosol. 5-Formyltetrahydrofolate cyclo-ligase (ADP-forming) (EC 6.3.3.2), no gene assigned.
- 2 H+ + 5-Formiminotetrahydrofolate → NH3 + 5-10-Methenyltetrahydrofolate in the cytosol. 5-Formiminotetrahydrofolate ammonia-lyase (cyclizing) (EC 4.3.1.4), no gene assigned.
- NADH + H+ + 5-10-Methylenetetrahydrofolate → NAD + 5-Methyltetrahydrofolate in the cytosol. 5-methyltetrahydrofolate:NAD+ oxidoreductase (EC 1.5.1.20), no gene assigned.